One subsystem of AGORA2 Enterococcus faecalis V583, a genome-scale metabolic model of Enterococcus faecalis V583, version 2.01: 11 reactions and 13 genes.

- D-Erythrose 4-phosphate + Water + Phosphoenolpyruvate → 2-Dehydro-3-deoxy-D-arabino-heptonate 7-phosphate + hydrogenphosphate in the cytosol. 3-deoxy-D-arabino-heptulosonate 7-phosphate synthetase (EC 4.1.2.15), encoded by 6666666.59017.peg.1503.
- 2-Dehydro-3-deoxy-D-arabino-heptonate 7-phosphate → 3-Dehydroquinate + hydrogenphosphate in the cytosol. 3-dehydroquinate synthase (EC 4.2.3.4), encoded by 6666666.59017.peg.1504.
- 3-Dehydroquinate → 3-Dehydroshikimate + Water in the cytosol. 3-dehydroquinate dehydratase, irreversible (EC 4.2.1.10), encoded by 6666666.59017.peg.1665.
- 3-Dehydroshikimate + proton + Nicotinamide adenine dinucleotide phosphate - reduced ⇌ Nicotinamide adenine dinucleotide phosphate + Shikimate in the cytosol. shikimate dehydrogenase (EC 1.1.1.25), encoded by 6666666.59017.peg.1502.
- ATP + Shikimate → ADP + proton + Shikimate 5-phosphate in the cytosol. shikimate kinase (EC 2.7.1.71), encoded by 226185.9.1471_1.peg.
- Phosphoenolpyruvate + Shikimate 5-phosphate ⇌ 5-O-(1-Carboxyvinyl)-3-phosphoshikimate + hydrogenphosphate in the cytosol. 3-phosphoshikimate 1-carboxyvinyltransferase (EC 2.5.1.19), encoded by 226185.9.1470.peg.
- 5-O-(1-Carboxyvinyl)-3-phosphoshikimate → chorismate + hydrogenphosphate in the cytosol. chorismate synthase (EC 4.2.3.5), encoded by 226185.9.1468.peg.
- chorismate → Prephenate in the cytosol. chorismate mutase (EC 5.4.99.5), encoded by 226185.9.229_10.peg or 226185.9.2757_10.peg or 226185.9.996_10.peg.
- L-Arogenate + Oxaloacetate ⇌ L-aspartate + Prephenate in the cytosol. L-arogenate:2-oxoglutarate aminotransferase (EC 2.6.1.57), encoded by 226185.9.2220_21.peg or 226185.9.826_21.peg.
- proton + Prephenate → Carbon dioxide + Water + keto-phenylpyruvate in the cytosol. prephenate dehydratase (EC 4.2.1.51), encoded by 226185.9.1472_13.peg.
- 2-Oxoglutarate + L-phenylalanine ⇌ L-glutamate + keto-phenylpyruvate in the cytosol. Phenylalanine Transaminase (EC 2.6.1.1, 2.6.1.42, 2.6.1.5, 2.6.1.57, 2.6.1.58, 2.6.1.9), encoded by 226185.9.2220_21.peg or 226185.9.826_21.peg.

Subsystem: Phenylalanine metabolism